2-Oxocarboxylic acid metabolism - Methanosarcina barkeri 3
KEGG pathway mbak01210
Organism: Methanosarcina barkeri 3 (Prokaryotes > Archaea > Methanobacteriota > Methanosarcina)
Genes are placed on KEGG's reference pathway by orthology. The organism may not use every step.
Class: Pathway map

2-Oxocarboxylic acid chain extension, 2-oxoglutarate => 2-oxoadipate => 2-oxopimelate => 2-oxosuberate (module M00608, complete in this genome):
(1) 2-Oxoglutarate + Acetyl-CoA => (R)-2-Hydroxybutane-1,2,4-tricarboxylate. Acetyl-CoA + H2O + 2-Oxoglutarate <=> (R)-2-Hydroxybutane-1,2,4-tricarboxylate + CoA (R00271, EC 2.3.3.14). Catalysed by methanogen homocitrate synthase: MSBR3_1047.
(2) (R)-2-Hydroxybutane-1,2,4-tricarboxylate => (Z)-But-1-ene-1,2,4-tricarboxylate. (R)-2-Hydroxybutane-1,2,4-tricarboxylate <=> (Z)-But-1-ene-1,2,4-tricarboxylate + H2O (R03444, EC 4.2.1.114). Catalysed by methanogen homoaconitase large subunit: MSBR3_1673; methanogen homoaconitase small subunit: MSBR3_1018, MSBR3_2760.
(3) (Z)-But-1-ene-1,2,4-tricarboxylate => Homoisocitrate. Homoisocitrate <=> (Z)-But-1-ene-1,2,4-tricarboxylate + H2O (R04371, EC 4.2.1.114). Catalysed by methanogen homoaconitase large subunit: MSBR3_1673; methanogen homoaconitase small subunit: MSBR3_1018, MSBR3_2760.
  Alternative to steps 2-3: (R)-2-Hydroxybutane-1,2,4-tricarboxylate <=> Homoisocitrate (R09720, EC 4.2.1.114). Catalysed by methanogen homoaconitase large subunit: MSBR3_1673; methanogen homoaconitase small subunit: MSBR3_1018, MSBR3_2760.
(4) Homoisocitrate => 2-Oxoadipate. Homoisocitrate + NAD+ <=> 2-Oxoadipate + CO2 + NADH + H+ (R01934, EC 1.1.1.87). Catalysed by methanogen homoisocitrate dehydrogenase: MSBR3_2764.
(5) 2-Oxoadipate + Acetyl-CoA => (R)-(Homo)2-citrate. 2-Oxoadipate + Acetyl-CoA + H2O <=> (R)-(Homo)2-citrate + CoA (R08331, EC 2.3.3.-). Catalysed by methanogen homocitrate synthase: MSBR3_1047.
(6) (R)-(Homo)2-citrate => cis-(Homo)2-aconitate. (R)-(Homo)2-citrate <=> cis-(Homo)2-aconitate + H2O (R10392, EC 4.2.1.114). Catalysed by methanogen homoaconitase large subunit: MSBR3_1673; methanogen homoaconitase small subunit: MSBR3_1018, MSBR3_2760.
(7) cis-(Homo)2-aconitate => (-)-threo-Iso(homo)2-citrate. cis-(Homo)2-aconitate + H2O <=> (-)-threo-Iso(homo)2-citrate (R10393, EC 4.2.1.114). Catalysed by methanogen homoaconitase large subunit: MSBR3_1673; methanogen homoaconitase small subunit: MSBR3_1018, MSBR3_2760.
  Alternative to steps 6-7: (R)-(Homo)2-citrate <=> (-)-threo-Iso(homo)2-citrate (R10391, EC 4.2.1.114). Catalysed by methanogen homoaconitase large subunit: MSBR3_1673; methanogen homoaconitase small subunit: MSBR3_1018, MSBR3_2760.
(8) (-)-threo-Iso(homo)2-citrate => 2-Oxopimelate. (-)-threo-Iso(homo)2-citrate + NAD+ <=> 2-Oxopimelate + CO2 + NADH + H+ (R08214, EC 1.1.1.-). Catalysed by methanogen homoisocitrate dehydrogenase: MSBR3_2764.
(9) 2-Oxopimelate + Acetyl-CoA => (R)-(Homo)3-citrate. 2-Oxopimelate + Acetyl-CoA + H2O <=> (R)-(Homo)3-citrate + CoA (R08332, EC 2.3.3.-). Catalysed by methanogen homocitrate synthase: MSBR3_1047.
(10) (R)-(Homo)3-citrate => cis-(Homo)3-aconitate. (R)-(Homo)3-citrate <=> cis-(Homo)3-aconitate + H2O (R10395, EC 4.2.1.114). Catalysed by methanogen homoaconitase large subunit: MSBR3_1673; methanogen homoaconitase small subunit: MSBR3_1018, MSBR3_2760.
(11) cis-(Homo)3-aconitate => (-)-threo-Iso(homo)3-citrate. cis-(Homo)3-aconitate + H2O <=> (-)-threo-Iso(homo)3-citrate (R10396, EC 4.2.1.114). Catalysed by methanogen homoaconitase large subunit: MSBR3_1673; methanogen homoaconitase small subunit: MSBR3_1018, MSBR3_2760.
  Alternative to steps 10-11: (R)-(Homo)3-citrate <=> (-)-threo-Iso(homo)3-citrate (R10394, EC 4.2.1.114). Catalysed by methanogen homoaconitase large subunit: MSBR3_1673; methanogen homoaconitase small subunit: MSBR3_1018, MSBR3_2760.
(12) (-)-threo-Iso(homo)3-citrate => 2-Oxosuberate. (-)-threo-Iso(homo)3-citrate + NAD+ <=> 2-Oxosuberate + CO2 + NADH + H+ (R08215, EC 1.1.1.-). Catalysed by methanogen homoisocitrate dehydrogenase: MSBR3_2764.

Valine/isoleucine biosynthesis, pyruvate => valine / 2-oxobutanoate => isoleucine (module M00019, complete in this genome):
(1) Pyruvate => (S)-2-Acetolactate. (S)-2-Acetolactate + CO2 <=> 2 Pyruvate (R00226, EC 2.2.1.6). Catalysed by acetolactate synthase I/II/III large subunit: MSBR3_0285, MSBR3_2728, MSBR3_2730; acetolactate synthase I/III small subunit: MSBR3_2729, MSBR3_2731.
(2) (S)-2-Acetolactate <=> 3-Hydroxy-3-methyl-2-oxobutanoic acid (R05071, EC 1.1.1.86). Catalysed by ketol-acid reductoisomerase: MSBR3_2732.
(3) 3-Hydroxy-3-methyl-2-oxobutanoic acid => (R)-2,3-Dihydroxy-3-methylbutanoate. (R)-2,3-Dihydroxy-3-methylbutanoate + NADP+ <=> 3-Hydroxy-3-methyl-2-oxobutanoic acid + NADPH + H+ (R04440, EC 1.1.1.86). Catalysed by ketol-acid reductoisomerase: MSBR3_2732.
  Alternative to steps 2-3: (S)-2-Acetolactate => (R)-2,3-Dihydroxy-3-methylbutanoate. (R)-2,3-Dihydroxy-3-methylbutanoate + NADP+ <=> (S)-2-Acetolactate + NADPH + H+ (R04439, EC 1.1.1.86). Catalysed by ketol-acid reductoisomerase: MSBR3_2732.
(4) (R)-2,3-Dihydroxy-3-methylbutanoate => 3-Methyl-2-oxobutanoic acid. (R)-2,3-Dihydroxy-3-methylbutanoate <=> 3-Methyl-2-oxobutanoic acid + H2O (R04441, EC 4.2.1.9). Catalysed by dihydroxy-acid dehydratase: MSBR3_1005, MSBR3_2460.
(5) 3-Methyl-2-oxobutanoic acid <=> L-Valine. L-Valine + 2-Oxoglutarate <=> 3-Methyl-2-oxobutanoic acid + L-Glutamate (R01214, EC 2.6.1.42). Catalysed by branched-chain amino acid aminotransferase: MSBR3_3099.
(6) New starting compound: 2-Oxobutanoate => (S)-2-Aceto-2-hydroxybutanoate. Pyruvate + 2-Oxobutanoate <=> (S)-2-Aceto-2-hydroxybutanoate + CO2 (R08648, EC 2.2.1.6). Catalysed by acetolactate synthase I/II/III large subunit: MSBR3_0285, MSBR3_2728, MSBR3_2730; acetolactate synthase I/III small subunit: MSBR3_2729, MSBR3_2731.
(7) (S)-2-Aceto-2-hydroxybutanoate <=> (R)-3-Hydroxy-3-methyl-2-oxopentanoate (R05069, EC 1.1.1.86). Catalysed by ketol-acid reductoisomerase: MSBR3_2732.
(8) (R)-3-Hydroxy-3-methyl-2-oxopentanoate => (R)-2,3-Dihydroxy-3-methylpentanoate. (R)-2,3-Dihydroxy-3-methylpentanoate + NADP+ <=> (R)-3-Hydroxy-3-methyl-2-oxopentanoate + NADPH + H+ (R05068, EC 1.1.1.86). Catalysed by ketol-acid reductoisomerase: MSBR3_2732.
(9) (R)-2,3-Dihydroxy-3-methylpentanoate => (S)-3-Methyl-2-oxopentanoic acid. (R)-2,3-Dihydroxy-3-methylpentanoate <=> (S)-3-Methyl-2-oxopentanoic acid + H2O (R05070, EC 4.2.1.9). Catalysed by dihydroxy-acid dehydratase: MSBR3_1005, MSBR3_2460.
(10) (S)-3-Methyl-2-oxopentanoic acid <=> L-Isoleucine. L-Isoleucine + 2-Oxoglutarate <=> (S)-3-Methyl-2-oxopentanoic acid + L-Glutamate (R02199, EC 2.6.1.42). Catalysed by branched-chain amino acid aminotransferase: MSBR3_3099.

Ornithine biosynthesis, glutamate => ornithine (module M00028, complete in this genome):
(1) L-Glutamate => N-Acetyl-L-glutamate. Acetyl-CoA + L-Glutamate <=> CoA + N-Acetyl-L-glutamate (R00259, EC 2.3.1.1). Catalysed by amino-acid N-acetyltransferase: MSBR3_2118, MSBR3_3107; glutamate N-acetyltransferase / amino-acid N-acetyltransferase: MSBR3_2517.
(2) N-Acetyl-L-glutamate => N-Acetyl-L-glutamate 5-phosphate. ATP + N-Acetyl-L-glutamate <=> ADP + N-Acetyl-L-glutamate 5-phosphate (R02649, EC 2.7.2.8). Catalysed by acetylglutamate kinase: MSBR3_3386.
(3) N-Acetyl-L-glutamate 5-phosphate => N-Acetyl-L-glutamate 5-semialdehyde. N-Acetyl-L-glutamate 5-semialdehyde + Orthophosphate + NADP+ <=> N-Acetyl-L-glutamate 5-phosphate + NADPH + H+ (R03443, EC 1.2.1.38). Catalysed by N-acetyl-gamma-glutamyl-phosphate reductase: MSBR3_2519.
(4) N-Acetyl-L-glutamate 5-semialdehyde => N-Acetylornithine. N-Acetylornithine + 2-Oxoglutarate <=> N-Acetyl-L-glutamate 5-semialdehyde + L-Glutamate (R02283, EC 2.6.1.11). Catalysed by acetylornithine/N-succinyldiaminopimelate aminotransferase: MSBR3_0407, MSBR3_2307.
(5) N-Acetylornithine => L-Ornithine. N-Acetylornithine + L-Glutamate <=> L-Ornithine + N-Acetyl-L-glutamate (R02282, EC 2.3.1.35). Catalysed by glutamate N-acetyltransferase / amino-acid N-acetyltransferase: MSBR3_2517.

Citrate cycle, first carbon oxidation, oxaloacetate => 2-oxoglutarate (module M00010, complete in this genome):
(1) Oxaloacetate + Acetyl-CoA => Citrate. Citrate + CoA <=> Acetyl-CoA + H2O + Oxaloacetate (R00351, EC 2.3.3.1, 2.3.3.3). Catalysed by citrate synthase: MSBR3_2126; citrate (Re)-synthase: MSBR3_3141.
(2) Citrate => Isocitrate. Citrate <=> cis-Aconitate + H2O (R01325, EC 4.2.1.3). Catalysed by aconitate hydratase: MSBR3_2127. Then: Isocitrate <=> cis-Aconitate + H2O (R01900, EC 4.2.1.3). Catalysed by aconitate hydratase: MSBR3_2127. Alternatively: Citrate <=> Isocitrate (R01324, EC 4.2.1.3). Catalysed by aconitate hydratase: MSBR3_2127.
(3) Isocitrate => 2-Oxoglutarate. Isocitrate + NAD+ <=> 2-Oxoglutarate + CO2 + NADH + H+ (R00709, EC 1.1.1.41). Catalysed by isocitrate dehydrogenase (NAD+): MSBR3_3140.

Isoleucine biosynthesis, pyruvate => 2-oxobutanoate (module M00535, complete in this genome):
(1) Pyruvate => (R)-2-Methylmalate. Acetyl-CoA + Pyruvate + H2O <=> (R)-2-Methylmalate + CoA (R07399, EC 2.3.3.21). Catalysed by (R)-citramalate synthase: MSBR3_2727.
(2) (R)-2-Methylmalate => 2-Methylmaleate. (R)-2-Methylmalate <=> 2-Methylmaleate + H2O (R03896, EC 4.2.1.35). Catalysed by 3-isopropylmalate/(R)-2-methylmalate dehydratase large subunit: MSBR3_1073; 3-isopropylmalate/(R)-2-methylmalate dehydratase small subunit: MSBR3_2221.
(3) 2-Methylmaleate => D-erythro-3-Methylmalate. 2-Methylmaleate + H2O <=> D-erythro-3-Methylmalate (R03898, EC 4.2.1.35). Catalysed by 3-isopropylmalate/(R)-2-methylmalate dehydratase large subunit: MSBR3_1073; 3-isopropylmalate/(R)-2-methylmalate dehydratase small subunit: MSBR3_2221.
(4) D-erythro-3-Methylmalate => 2-Oxobutanoate. 2-Oxobutanoate + CO2 + NADH + H+ <=> D-erythro-3-Methylmalate + NAD+ (R00994, EC 1.1.1.85). Catalysed by 3-isopropylmalate dehydrogenase: MSBR3_2222.

Leucine biosynthesis, 2-oxoisovalerate => 2-oxoisocaproate (module M00432, complete in this genome):
(1) 3-Methyl-2-oxobutanoic acid + Acetyl-CoA => alpha-Isopropylmalate. alpha-Isopropylmalate + CoA <=> Acetyl-CoA + 3-Methyl-2-oxobutanoic acid + H2O (R01213, EC 2.3.3.13). Catalysed by 2-isopropylmalate synthase: MSBR3_0042.
(2) alpha-Isopropylmalate => (2R,3S)-3-Isopropylmalate. alpha-Isopropylmalate <=> 2-Isopropylmaleate + H2O (R03968, EC 4.2.1.33). Catalysed by 3-isopropylmalate/(R)-2-methylmalate dehydratase large subunit: MSBR3_1073; 3-isopropylmalate/(R)-2-methylmalate dehydratase small subunit: MSBR3_2221. Then: (2R,3S)-3-Isopropylmalate <=> 2-Isopropylmaleate + H2O (R04001, EC 4.2.1.33). Catalysed by 3-isopropylmalate/(R)-2-methylmalate dehydratase large subunit: MSBR3_1073; 3-isopropylmalate/(R)-2-methylmalate dehydratase small subunit: MSBR3_2221.
(3) (2R,3S)-3-Isopropylmalate => 4-Methyl-2-oxopentanoate. (2R,3S)-3-Isopropylmalate + NAD+ <=> (2S)-2-Isopropyl-3-oxosuccinate + NADH + H+ (R04426, EC 1.1.1.85). Catalysed by 3-isopropylmalate dehydrogenase: MSBR3_2222. Then: 4-Methyl-2-oxopentanoate + CO2 <=> (2S)-2-Isopropyl-3-oxosuccinate (R01652). Non-enzymatic.

Further reactions:
  L-Aspartate => 4-Phospho-L-aspartate. ATP + L-Aspartate <=> ADP + 4-Phospho-L-aspartate (R00480, EC 2.7.2.4). Catalysed by aspartate kinase: MSBR3_2298.
  4-Phospho-L-aspartate => L-Aspartate 4-semialdehyde. L-Aspartate 4-semialdehyde + Orthophosphate + NADP+ <=> 4-Phospho-L-aspartate + NADPH + H+ (R02291, EC 1.2.1.11). Catalysed by aspartate-semialdehyde dehydrogenase: MSBR3_2080.
  Links 2-Oxoglutarate + L-Phenylalanine and L-Glutamate + Phenylpyruvate. L-Phenylalanine + 2-Oxoglutarate <=> Phenylpyruvate + L-Glutamate (R00694, EC 2.6.1.1). Catalysed by aspartate aminotransferase: MSBR3_0601, MSBR3_2447.
  Links 2-Oxoglutarate + L-Tyrosine and L-Glutamate + 3-(4-Hydroxyphenyl)pyruvate. L-Tyrosine + 2-Oxoglutarate <=> 3-(4-Hydroxyphenyl)pyruvate + L-Glutamate (R00734, EC 2.6.1.1). Catalysed by aspartate aminotransferase: MSBR3_0601, MSBR3_2447.
  2-Oxoglutarate => Succinyl-CoA. 2 Reduced ferredoxin + Succinyl-CoA + CO2 + 2 H+ <=> 2 Oxidized ferredoxin + 2-Oxoglutarate + CoA (R01197, EC 1.2.7.11, 1.2.7.3). Catalysed by 2-oxoglutarate/2-oxoacid ferredoxin oxidoreductase subunit alpha: MSBR3_1133; 2-oxoglutarate/2-oxoacid ferredoxin oxidoreductase subunit beta: MSBR3_1132.
  Homoisocitrate => Oxaloglutarate. Homoisocitrate + NAD+ <=> Oxaloglutarate + NADH + H+ (R04862, EC 1.1.1.87). Catalysed by methanogen homoisocitrate dehydrogenase: MSBR3_2764.
  Oxaloglutarate => 2-Oxoadipate. Oxaloglutarate <=> 2-Oxoadipate + CO2 (R01936, EC 1.1.1.87). Catalysed by methanogen homoisocitrate dehydrogenase: MSBR3_2764.
  Pyruvate => Acetyl-CoA. 2 Reduced ferredoxin + Acetyl-CoA + CO2 + 2 H+ <=> 2 Oxidized ferredoxin + Pyruvate + CoA (R01196, EC 1.2.7.1, 1.2.7.11). Catalysed by pyruvate ferredoxin oxidoreductase alpha subunit: MSBR3_3454; pyruvate ferredoxin oxidoreductase beta subunit: MSBR3_0188, MSBR3_3455; pyruvate ferredoxin oxidoreductase delta subunit: MSBR3_3453; pyruvate ferredoxin oxidoreductase gamma subunit: MSBR3_3452; 2-oxoglutarate/2-oxoacid ferredoxin oxidoreductase subunit alpha: MSBR3_1133; 2-oxoglutarate/2-oxoacid ferredoxin oxidoreductase subunit beta: MSBR3_1132.
  3-Methyl-2-oxobutanoic acid => 2-Methylpropanoyl-CoA. 3-Methyl-2-oxobutanoic acid + CoA + 2 Oxidized ferredoxin <=> 2-Methylpropanoyl-CoA + CO2 + 2 Reduced ferredoxin + H+ (R07160, EC 1.2.7.7). Catalysed by 2-oxoisovalerate ferredoxin oxidoreductase alpha subunit: MSBR3_1065; 2-oxoisovalerate ferredoxin oxidoreductase beta subunit: MSBR3_1064; 2-oxoisovalerate ferredoxin oxidoreductase delta subunit: MSBR3_1066.
  2-Oxobutanoate => Propanoyl-CoA. 2 Oxidized ferredoxin + 2-Oxobutanoate + CoA <=> 2 Reduced ferredoxin + Propanoyl-CoA + CO2 + 2 H+ (R01199, EC 1.2.7.1). Catalysed by pyruvate ferredoxin oxidoreductase alpha subunit: MSBR3_3454; pyruvate ferredoxin oxidoreductase beta subunit: MSBR3_0188, MSBR3_3455; pyruvate ferredoxin oxidoreductase delta subunit: MSBR3_3453; pyruvate ferredoxin oxidoreductase gamma subunit: MSBR3_3452.
  2-Oxobutanoate <=> (S)-2-Aminobutanoate. (S)-2-Aminobutanoate + 2-Oxoglutarate <=> 2-Oxobutanoate + L-Glutamate (R10991, EC 2.6.1.42). Catalysed by branched-chain amino acid aminotransferase: MSBR3_3099.
  (S)-3-Methyl-2-oxopentanoic acid => (S)-2-Methylbutanoyl-CoA. (S)-3-Methyl-2-oxopentanoic acid + CoA + 2 Oxidized ferredoxin <=> (S)-2-Methylbutanoyl-CoA + CO2 + 2 Reduced ferredoxin + H+ (R08567, EC 1.2.7.7). Catalysed by 2-oxoisovalerate ferredoxin oxidoreductase alpha subunit: MSBR3_1065; 2-oxoisovalerate ferredoxin oxidoreductase beta subunit: MSBR3_1064; 2-oxoisovalerate ferredoxin oxidoreductase delta subunit: MSBR3_1066.
  Oxaloacetate <=> L-Aspartate. L-Aspartate + 2-Oxoglutarate <=> Oxaloacetate + L-Glutamate (R00355, EC 2.6.1.1). Catalysed by aspartate aminotransferase: MSBR3_0601, MSBR3_2447.
  alpha-Isopropylmalate => (2R,3S)-3-Isopropylmalate. (2R,3S)-3-Isopropylmalate <=> alpha-Isopropylmalate (R10170, EC 4.2.1.33). Catalysed by 3-isopropylmalate/(R)-2-methylmalate dehydratase large subunit: MSBR3_1073; 3-isopropylmalate/(R)-2-methylmalate dehydratase small subunit: MSBR3_2221.
  (2R,3S)-3-Isopropylmalate => 4-Methyl-2-oxopentanoate. (2R,3S)-3-Isopropylmalate + NAD+ <=> 4-Methyl-2-oxopentanoate + CO2 + NADH + H+ (R10052, EC 1.1.1.85). Catalysed by 3-isopropylmalate dehydrogenase: MSBR3_2222.
  4-Methyl-2-oxopentanoate <=> L-Leucine. L-Leucine + 2-Oxoglutarate <=> 4-Methyl-2-oxopentanoate + L-Glutamate (R01090, EC 2.6.1.42). Catalysed by branched-chain amino acid aminotransferase: MSBR3_3099.
  4-Methyl-2-oxopentanoate => 3-Methylbutanoyl-CoA. 4-Methyl-2-oxopentanoate + CoA + 2 Oxidized ferredoxin <=> 3-Methylbutanoyl-CoA + CO2 + 2 Reduced ferredoxin + H+ (R08566, EC 1.2.7.7). Catalysed by 2-oxoisovalerate ferredoxin oxidoreductase alpha subunit: MSBR3_1065; 2-oxoisovalerate ferredoxin oxidoreductase beta subunit: MSBR3_1064; 2-oxoisovalerate ferredoxin oxidoreductase delta subunit: MSBR3_1066.
  2-(2'-Methylthio)ethylmalic acid <=> 3-(2'-Methylthio)ethylmalic acid (R08620, EC 4.2.1.170). Catalysed by 3-isopropylmalate/(R)-2-methylmalate dehydratase large subunit: MSBR3_1073.
  Links 2-Oxo-5-methylthiopentanoic acid and Homomethionine. 2-Oxo-5-methylthiopentanoic acid + L-Amino acid <=> Homomethionine + 2-Oxo acid (R08622, EC 2.6.1.-). Catalysed by branched-chain amino acid aminotransferase: MSBR3_3099.
  2-(3'-Methylthio)propylmalic acid <=> 3-(3'-Methylthio)propylmalic acid (R08624, EC 4.2.1.170). Catalysed by 3-isopropylmalate/(R)-2-methylmalate dehydratase large subunit: MSBR3_1073.
  Links 2-Oxo-6-methylthiohexanoic acid and Dihomomethionine. 2-Oxo-6-methylthiohexanoic acid + L-Amino acid <=> Dihomomethionine + 2-Oxo acid (R08626, EC 2.6.1.-). Catalysed by branched-chain amino acid aminotransferase: MSBR3_3099.
  2-(4'-Methylthio)butylmalic acid <=> 3-(4'-Methylthio)butylmalic acid (R08628, EC 4.2.1.170). Catalysed by 3-isopropylmalate/(R)-2-methylmalate dehydratase large subunit: MSBR3_1073.
  2-(5'-Methylthio)pentylmalic acid <=> 3-(5'-Methylthio)pentylmalic acid (R08634, EC 4.2.1.170). Catalysed by 3-isopropylmalate/(R)-2-methylmalate dehydratase large subunit: MSBR3_1073.
  2-(6'-Methylthio)hexylmalic acid <=> 3-(6'-Methylthio)hexylmalic acid (R08641, EC 4.2.1.170). Catalysed by 3-isopropylmalate/(R)-2-methylmalate dehydratase large subunit: MSBR3_1073.
  2-(7'-Methylthio)heptylmalic acid <=> 3-(7'-Methylthio)heptylmalic acid (R08645, EC 4.2.1.170). Catalysed by 3-isopropylmalate/(R)-2-methylmalate dehydratase large subunit: MSBR3_1073.

Modules complete in this genome:
  Valine/isoleucine biosynthesis, pyruvate => valine / 2-oxobutanoate => isoleucine (M00019)
  Ornithine biosynthesis, glutamate => ornithine (M00028)
  Citrate cycle, first carbon oxidation, oxaloacetate => 2-oxoglutarate (M00010)
  Isoleucine biosynthesis, pyruvate => 2-oxobutanoate (M00535)
  2-Oxocarboxylic acid chain extension, 2-oxoglutarate => 2-oxoadipate => 2-oxopimelate => 2-oxosuberate (M00608)
  Leucine biosynthesis, 2-oxoisovalerate => 2-oxoisocaproate (M00432)
  Pyruvate oxidation, pyruvate => acetyl-CoA (M00307)
